# Cardiolipin Biosynthesis CL(i-12:0/i-17:0/i-21:0/i-13:0) (SMP0052954, PW053862)

Organism: Homo sapiens
Category: Disease

## Description
Cardiolipin (CL) is an important component of the inner mitochondrial membrane where it constitutes about 20% of the total lipid composition. It is essential for the optimal function of numerous enzymes that are involved in mitochondrial energy metabolism. (Wikipedia) Cardiolipin biosynthesis occurs mainly in the mitochondria, but there also exists an alternative synthesis route for CDP-diacylglycerol that takes place in the endoplasmic reticulum. This second route may supplement this pathway. All membrane-localized enzymes are coloured dark green in the image. First, dihydroxyacetone phosphate (or glycerone phosphate) from glycolysis is used by the cytosolic enzyme glycerol-3-phosphate dehydrogenase [NAD(+)] to synthesize sn-glycerol 3-phosphate. Second, the mitochondrial outer membrane enzyme glycerol-3-phosphate acyltransferase esterifies an acyl-group to the sn-1 position of sn-glycerol 3-phosphate to form 1-acyl-sn-glycerol 3-phosphate (lysophosphatidic acid or LPA). Third, the enzyme 1-acyl-sn-glycerol-3-phosphate acyltransferase converts LPA into phosphatidic acid (PA or 1,2-diacyl-sn-glycerol 3-phosphate) by esterifying an acyl-group to the sn-2 position of the glycerol backbone. PA is then transferred to the inner mitochondrial membrane to continue cardiolipin synthesis. Fourth, magnesium-dependent phosphatidate cytidylyltransferase catalyzes the conversion of PA into CDP-diacylglycerol. Fifth, CDP-diacylglycerol--glycerol-3-phosphate 3-phosphatidyltransferase synthesizes phosphatidylglycerophosphate (PGP). Sixth, phosphatidylglycerophosphatase and protein-tyrosine phosphatase dephosphorylates PGP to form phosphatidylglycerol (PG). Last, cardiolipin synthase catalyzes the synthesis of cardiolipin by transferring a phosphatidyl group from a second CDP-diacylglycerol to PG. It requires a divalent metal cation cofactor. Newly synthesized cardiolipins undergo remodeling, a process carried out by the enzyme tafazzin. A mutated tafazzin gene disrupts this post-synthetic remodeling and causes Barth syndrome (BTHS), an X-linked human disease (PMID: 16973164). BTHS patients seem to lack acyl specificity and consequently, many potential cardiolipin species can exist (PMID: 16226238).

## Reactions
1. NADH + Dihydroxyacetone phosphate + Hydrogen Ion => NAD + Glycerol 3-phosphate; catalysed by Glycerol-3-phosphate dehydrogenase [NAD(+)], cytoplasmic (GPD1)
2. Isododecanoyl-CoA + Glycerol 3-phosphate => Coenzyme A + LPA(i-12:0/0:0); catalysed by Glycerol-3-phosphate acyltransferase 1, mitochondrial (GPAM)
3. LPA(i-12:0/0:0) + Isoheptadecanoyl-CoA => Coenzyme A + PA(i-12:0/i-17:0); catalysed by 1-acyl-sn-glycerol-3-phosphate acyltransferase epsilon (AGPAT5)
4. Cytidine triphosphate + PA(i-12:0/i-17:0) => CDP-DG(i-12:0/i-17:0) + Pyrophosphate; catalysed by Phosphatidate cytidylyltransferase 2 (CDS2); EC 2.7.7.41
5. CDP-DG(i-12:0/i-17:0) + Glycerol 3-phosphate => Cytidine monophosphate + PGP(i-12:0/i-17:0); catalysed by CDP-diacylglycerol--glycerol-3-phosphate 3-phosphatidyltransferase, mitochondrial (PGS1); EC 2.7.8.5
6. PGP(i-12:0/i-17:0) + Water => PG(i-12:0/i-17:0) + Phosphate; catalysed by Phosphatidylglycerophosphatase and protein-tyrosine phosphatase 1 (PTPMT1)
7. CDP-DG(i-21:0/i-13:0) + PG(i-12:0/i-17:0) => Cytidine monophosphate + CL(i-12:0/i-17:0/i-21:0/i-13:0); catalysed by Cardiolipin synthase (CRLS1)

## Linked pathways
Glycolysis via Dihydroxyacetone phosphate

## Proteins
Phosphatidate cytidylyltransferase 2 (CDS2, O95674); Cardiolipin synthase (CRLS1, Q9UJA2); CDP-diacylglycerol--glycerol-3-phosphate 3-phosphatidyltransferase, mitochondrial (PGS1, Q32NB8); Glycerol-3-phosphate acyltransferase 1, mitochondrial (GPAM, Q9HCL2); Glycerol-3-phosphate dehydrogenase [NAD(+)], cytoplasmic (GPD1, P21695); Phosphatidylglycerophosphatase and protein-tyrosine phosphatase 1 (PTPMT1, Q8WUK0); 1-acyl-sn-glycerol-3-phosphate acyltransferase epsilon (AGPAT5, Q9NUQ2)

## Metabolites
CDP-DG(i-12:0/i-17:0); CDP-DG(i-21:0/i-13:0); CL(i-12:0/i-17:0/i-21:0/i-13:0); Coenzyme A; Cytidine monophosphate; Cytidine triphosphate; Dihydroxyacetone phosphate; Glycerol 3-phosphate; Hydrogen Ion; Isododecanoyl-CoA; Isoheptadecanoyl-CoA; LPA(i-12:0/0:0); NAD; NADH; PA(i-12:0/i-17:0); PG(i-12:0/i-17:0); PGP(i-12:0/i-17:0); Phosphate; Pyrophosphate; Water

## References
PMID 16678169, PMID 21173190, PMID 22409430, PMID 18238778, PMID 16460752, PMID 24549054, PMID 7772607, PMID 14702039, PMID 17974005